One subsystem of Path2Models BMID000000142176, a genome-scale metabolic model of Gardnerella vaginalis (strain HMP9231): 5 reactions and 3 genes.
The model assigns no subsystems; reactions are grouped by the KEGG pathway of their KEGG reaction, so a group may be only a fragment of its pathway. Arrows are two-way because the pipeline did not curate directions.

1. D-glyceraldehyde-3-phosphate aldose-ketose-isomerase, EC 5.3.1.1
   glycerone phosphate <-> D-glyceraldehyde 3-phosphate  (intracellular)
   Genes: HMPREF9231_0795

2. 1D-myo-inositol-3-phosphate lyase (isomerizing), EC 5.5.1.4
   beta-D-glucose 6-phosphate(2-) <-> 1D-myo-inositol 3-phosphate(2-)  (intracellular)
   Genes: HMPREF9231_1287

3. 1D-myo-Inositol 3-phosphate phosphohydrolase, EC 3.1.3.25
   H2O + 1D-myo-inositol 3-phosphate(2-) <-> myo-inositol + phosphate  (intracellular)
   Genes: HMPREF9231_0775

4. 1D-myo-Inositol 4-phosphate phosphohydrolase, EC 3.1.3.25
   H2O + 1D-myo-inositol 4-phosphate(2-) <-> myo-inositol + phosphate  (intracellular)
   Genes: HMPREF9231_0775

5. 1D-myo-Inositol 1-phosphate phosphohydrolase, EC 3.1.3.25
   H2O + 1D-myo-inositol 1-phosphate(2-) <-> myo-inositol + phosphate  (intracellular)
   Genes: HMPREF9231_0775

Subsystem: Inositol phosphate metabolism